Cardiolipin Biosynthesis CL(18:4(6Z,9Z,12Z,15Z)/18:0/20:2(11Z,14Z)/22:5(4Z,7Z,10Z,13Z,16Z)) (SMP0219543)

Organism: Homo sapiens
Category: Metabolite Pathway / Metabolic

Description
Cardiolipin (CL) is an important component of the inner mitochondrial membrane where it constitutes about 20% of the total lipid composition. It is essential for the optimal function of numerous enzymes that are involved in mitochondrial energy metabolism (Wikipedia). Cardiolipin biosynthesis occurs mainly in the mitochondria, but there also exists an alternative synthesis route for CDP-diacylglycerol that takes place in the endoplasmic reticulum. This second route may supplement this pathway. All membrane-localized enzymes are coloured dark green in the image. First, dihydroxyacetone phosphate (or glycerone phosphate) from glycolysis is used by the cytosolic enzyme glycerol-3-phosphate dehydrogenase [NAD(+)] to synthesize sn-glycerol 3-phosphate. Second, the mitochondrial outer membrane enzyme glycerol-3-phosphate acyltransferase esterifies an acyl-group to the sn-1 position of sn-glycerol 3-phosphate to form 1-acyl-sn-glycerol 3-phosphate (lysophosphatidic acid or LPA). Third, the enzyme 1-acyl-sn-glycerol-3-phosphate acyltransferase converts LPA into phosphatidic acid (PA or 1,2-diacyl-sn-glycerol 3-phosphate) by esterifying an acyl-group to the sn-2 position of the glycerol backbone. PA is then transferred to the inner mitochondrial membrane to continue cardiolipin synthesis. Fourth, magnesium-dependent phosphatidate cytidylyltransferase catalyzes the conversion of PA into CDP-diacylglycerol. Fifth, CDP-diacylglycerol--glycerol-3-phosphate 3-phosphatidyltransferase synthesizes phosphatidylglycerophosphate (PGP). Sixth, phosphatidylglycerophosphatase and protein-tyrosine phosphatase dephosphorylates PGP to form phosphatidylglycerol (PG). Last, cardiolipin synthase catalyzes the synthesis of cardiolipin by transferring a phosphatidyl group from a second CDP-diacylglycerol to PG. It requires a divalent metal cation cofactor.

Proteins
Glycerol-3-phosphate dehydrogenase [NAD(+)], cytoplasmic (GPD1, P21695); 1-Acyl-sn-glycerol-3-phosphate acyltransferase epsilon (AGPAT5, Q9NUQ2); Phosphatidate cytidylyltransferase 2 (CDS2, O95674); CDP-diacylglycerol--glycerol-3-phosphate 3-phosphatidyltransferase, mitochondrial (PGS1, Q32NB8); Phosphatidylglycerophosphatase and protein-tyrosine phosphatase 1 (PTPMT1, Q8WUK0); Cardiolipin synthase (CRLS1, Q9UJA2); Glycerol-3-phosphate acyltransferase

Genes in the diagram
GPAM

Metabolites
Coenzyme A; Cytidine monophosphate; Cytidine triphosphate; Dihydroxyacetone phosphate; Glycerol 3-phosphate; Hydrogen Ion; LysoPA(18:4(6Z,9Z,12Z,15Z)/0:0); NAD; NADH; PA(18:4(6Z,9Z,12Z,15Z)/18:0); PG(16:0/16:0); Phosphate; Pyrophosphate; Stearidonoyl-CoA; Stearoyl-CoA; Water

Reactions among these elements
1. Dihydroxyacetone phosphate + NADH => Glycerol 3-phosphate + NAD; catalyst: Glycerol-3-phosphate dehydrogenase [NAD(+)], cytoplasmic (GPD1)
2. Stearidonoyl-CoA + Glycerol 3-phosphate => Coenzyme A + LysoPA(18:4(6Z,9Z,12Z,15Z)/0:0); catalyst: Glycerol-3-phosphate acyltransferase (GPAM)

References
PMID 16678169, PMID 21173190, PMID 22409430, PMID 16460752, PMID 24549054, PMID 7772607, PMID 14702039, PMID 17974005